Path2Models BMID000000141806: Inositol phosphate metabolism
Organism: Parachlamydia acanthamoebae (strain UV7)
4 reactions and 3 genes.
The model assigns no subsystems; reactions are grouped by the KEGG pathway of their KEGG reaction, so a group may be only a fragment of its pathway. Arrows are two-way because the pipeline did not curate directions.

1. D-glyceraldehyde-3-phosphate aldose-ketose-isomerase (MNXR5115_i), EC 5.3.1.1
   glycerone phosphate <-> D-glyceraldehyde 3-phosphate  (intracellular)
   Genes: PUV_09290
   KEGG R01015

2. 1D-myo-Inositol 3-phosphate phosphohydrolase (MNXR3546_i), EC 3.1.3.25
   H2O + 1D-myo-inositol 3-phosphate(2-) <-> myo-inositol + phosphate  (intracellular)
   Genes: PUV_00090 or PUV_06380
   KEGG R01187

3. 1D-myo-Inositol 4-phosphate phosphohydrolase (MNXR3547_i), EC 3.1.3.25
   H2O + 1D-myo-inositol 4-phosphate(2-) <-> myo-inositol + phosphate  (intracellular)
   Genes: PUV_00090 or PUV_06380
   KEGG R01186

4. 1D-myo-Inositol 1-phosphate phosphohydrolase (MNXR3542_i), EC 3.1.3.25
   H2O + 1D-myo-inositol 1-phosphate(2-) <-> myo-inositol + phosphate  (intracellular)
   Genes: PUV_00090 or PUV_06380
   KEGG R01185